One subsystem of Path2Models BMID000000141250, a genome-scale metabolic model of Mycobacterium sp. (strain JLS): 25 reactions and 21 genes.
The model assigns no subsystems; reactions are grouped by the KEGG pathway of their KEGG reaction, so a group may be only a fragment of its pathway. Arrows are two-way because the pipeline did not curate directions.

1. 5,10-methylenetetrahydrofolate,NADPH:dUMP C-methyltransferase, EC 2.1.1.148
   H(+) + (6R)-5,10-methylenetetrahydrofolate + dUMP + NADPH <=> dTMP + NADP(+) + (6S)-5,6,7,8-tetrahydrofolate  (intracellular)
   Genes: Mjls_2102 or MetaCyc_GHV3_2113_MONOMER

2. 5,10-Methylenetetrahydrofolate:dUMP C-methyltransferase, EC 2.1.1.45
   (6R)-5,10-methylenetetrahydrofolate + dUMP <=> dTMP + dihydrofolate(2-)  (intracellular)
   Genes: Mjls_2099 or MetaCyc_GHV3_2110_MONOMER

3. 5,6,7,8-tetrahydrofolate:NAD+ oxidoreductase, EC 1.5.1.3
   H(+) + NADH(2-) + dihydrofolate(2-) <=> (6S)-5,6,7,8-tetrahydrofolate + NAD(+)  (intracellular)
   Genes: Mjls_2100

4. dihydrofolate:NAD+ oxidoreductase, EC 1.5.1.3
   H(+) + NADH(2-) + folate <=> dihydrofolate(2-) + NAD(+)  (intracellular)
   Genes: Mjls_2100

5. 5,6,7,8-tetrahydrofolate:NADP+ oxidoreductase, EC 1.5.1.3
   H(+) + dihydrofolate(2-) + NADPH <=> NADP(+) + (6S)-5,6,7,8-tetrahydrofolate  (intracellular)
   Genes: Mjls_2100 or MetaCyc_GHV3_2111_MONOMER

6. dihydrofolate:NADP+ oxidoreductase, EC 1.5.1.3
   H(+) + NADPH + folate <=> dihydrofolate(2-) + NADP(+)  (intracellular)
   Genes: Mjls_2100

7. 5,10-methylenetetrahydrofolate:NADP+ oxidoreductase, EC 1.5.1.5
   (6R)-5,10-methylenetetrahydrofolate + NADP(+) <=> (6R)-5,10-methenyltetrahydrofolate + NADPH  (intracellular)
   Genes: Mjls_1231 or MetaCyc_GHV3_1237_MONOMER

8. R04326, EC 2.1.2.2
   H2O + N(1)-(5-phospho-D-ribosyl)glycinamide(1-) + (6R)-5,10-methenyltetrahydrofolate <=> 2 H(+) + N(2)-formyl-N(1)-(5-phospho-D-ribosyl)glycinamide(2-) + (6S)-5,6,7,8-tetrahydrofolate  (intracellular)
   Genes: Mjls_0513 or Mjls_4700

9. 10-Formyltetrahydrofolate:5'-phosphoribosylglycinamide formyltransferase, EC 2.1.2.2
   H(+) + N(2)-formyl-N(1)-(5-phospho-D-ribosyl)glycinamide(2-) + (6S)-5,6,7,8-tetrahydrofolate <=> 10-formyltetrahydrofolate(2-) + N(1)-(5-phospho-D-ribosyl)glycinamide(1-)  (intracellular)
   Genes: Mjls_0513 or Mjls_4700 or Mjls_4699 or MetaCyc_GHV3_1869_MONOMER or MetaCyc_GHV3_4738_MONOMER

10. 10-Formyltetrahydrofolate:5'-phosphoribosyl-5-amino-4-imidazolecarboxamide formyltransferase, EC 2.1.2.3
   10-formyltetrahydrofolate(2-) + 5-amino-1-(5-phospho-D-ribosyl)imidazole-4-carboxamide(2-) <=> 5-formamido-1-(5-phospho-D-ribosyl)imidazole-4-carboxamide(2-) + (6S)-5,6,7,8-tetrahydrofolate  (intracellular)
   Genes: Mjls_4699 or Mjls_0513 or Mjls_4700 or MetaCyc_GHV3_4737_MONOMER

11. 5,10-Methylenetetrahydrofolate:glycine hydroxymethyltransferase, EC 2.1.2.1
   (6R)-5,10-methylenetetrahydrofolate + H2O + glycine <=> L-serine + (6S)-5,6,7,8-tetrahydrofolate  (intracellular)
   Genes: Mjls_4362 or Mjls_3320 or MetaCyc_GHV3_4397_MONOMER

12. S-aminomethyldihydrolipoylprotein:(6S)-tetrahydrofolate aminomethyltransferase (ammonia-forming), EC 2.1.2.10
   NH4(+) + dihydrolipoylprotein + (6R)-5,10-methylenetetrahydrofolate <=> (6S)-5,6,7,8-tetrahydrofolate + S(8)-aminomethyldihydrolipoylprotein  (intracellular)
   Genes: Mjls_3320 or Mjls_4362

13. 5-Methyltetrahydrofolate:L-homocysteine S-methyltransferase, EC 2.1.1.13, 2.1.1.14
   L-methionine zwitterion + (6S)-5,6,7,8-tetrahydrofolate <=> homocysteine zwitterion + 5-methyltetrahydrofolate(2-)  (intracellular)
   Genes: Mjls_3161 or MetaCyc_GHV3_3180_MONOMER

14. 5-methyltetrahydrofolate:NAD+ oxidoreductase, EC 1.5.1.20
   H(+) + NADH(2-) + (6R)-5,10-methylenetetrahydrofolate <=> 5-methyltetrahydrofolate(2-) + NAD(+)  (intracellular)
   Genes: MetaCyc_GHV3_1524_MONOMER

15. 5-methyltetrahydrofolate:ferredoxin oxidoreductase, EC 1.5.7.1
   2 H(+) + 2 reduced ferredoxin + (6R)-5,10-methylenetetrahydrofolate <=> 2 oxidized ferredoxin + 5-methyltetrahydrofolate(2-)  (intracellular)
   Genes: MetaCyc_GHV3_1524_MONOMER

16. Trimethylsulfonium:tetrahydrofolate N-methyltransferase, EC 2.1.1.19
   H(+) + 5-methyltetrahydrofolate(2-) + dimethyl sulfide <=> trimethylsulfonium + (6S)-5,6,7,8-tetrahydrofolate  (intracellular)

17. 10-Formyltetrahydrofolate:L-methionyl-tRNA N-formyltransferase, EC 2.1.2.9
   (6S)-5,6,7,8-tetrahydrofolate + N-formylmethionyl-tRNA(fMet) <=> 10-formyltetrahydrofolate(2-) + Met-tRNA(Met)  (intracellular)
   Genes: Mjls_2424

18. 5,10-Methenyltetrahydrofolate 5-hydrolase (decyclizing), EC 3.5.4.9, 6.3.4.3
   H2O + (6R)-5,10-methenyltetrahydrofolate <=> H(+) + 10-formyltetrahydrofolate(2-)  (intracellular)
   Genes: Mjls_1231 or MetaCyc_GHV3_1237_MONOMER

19. Formate:tetrahydrofolate ligase (ADP-forming), EC 3.5.4.9, 6.3.4.3
   ATP + formate + (6S)-5,6,7,8-tetrahydrofolate <=> 10-formyltetrahydrofolate(2-) + ADP + phosphate  (intracellular)
   Genes: Mjls_0513 or Mjls_4699 or Mjls_4700

20. 10-Formyltetrahydrofolate amidohydrolase, EC 3.5.1.10
   H2O + 10-formyltetrahydrofolate(2-) <=> H(+) + formate + (6S)-5,6,7,8-tetrahydrofolate  (intracellular)

21. 5,6,7,8-tetrahydrofolate:NAD+ oxidoreductase, EC 1.5.1.3
   2 H(+) + 2 NADH(2-) + folate <=> (6S)-5,6,7,8-tetrahydrofolate + 2 NAD(+)  (intracellular)
   Genes: Mjls_2100

22. 5,10-methylenetetrahydrofolate:NAD+ oxidoreductase, EC 1.5.1.15, 1.5.1.5
   (6R)-5,10-methylenetetrahydrofolate + NAD(+) <=> NADH(2-) + (6R)-5,10-methenyltetrahydrofolate  (intracellular)
   Genes: Mjls_1231 or MetaCyc_GHV3_1237_MONOMER

23. S-Aminomethyldihydrolipoylprotein:(6S)-tetrahydrofolate aminomethyltransferase (ammonia-forming), EC 2.1.2.10
   H2O + (6R)-5,10-methenyltetrahydrofolate <=> H(+) + 5-Formyltetrahydrofolate  (intracellular)
   Genes: Mjls_3320

24. 5,6,7,8-tetrahydrofolate:NADP+ oxidoreductase, EC 1.5.1.3
   2 H(+) + 2 NADPH + folate <=> 2 NADP(+) + (6S)-5,6,7,8-tetrahydrofolate  (intracellular)
   Genes: Mjls_2100

25. 5,10-Methylenetetrahydrofolate:D-alanine 2-hydroxymethyltransferase, EC 2.1.2.7
   D-alanine zwitterion + (6R)-5,10-methylenetetrahydrofolate + H2O <=> 2-methylserine zwitterion + (6S)-5,6,7,8-tetrahydrofolate  (intracellular)
   Genes: Mjls_3320 or Mjls_4362

Subsystem: One carbon pool by folate